ARA (lmarmiesse/TIMViz): anthocyanin biosynthesis (pelargonidin 3-O-glucoside, cyanidin 3-O-glucoside)
Organism: Arabidopsis thaliana
5 reactions and 12 genes.

1. 1.14.11.19-RXN (_1_14_11_19_RXN)
   oxygen + leucocyanidin + 2-oxoglutarate → H2O + succinate + a cis or trans dihydroquercetin + CO2  (cytosol)
   Genes: LDOX or AT5G05600 or AT4G22870 or GQT-2658 or GQT-1369

2. Leucocyanidin oxygenase (RXN_602)
   oxygen + leucocyanidin + 2-oxoglutarate → H+ + succinate + 2 H2O + cyanidin + CO2  (cytosol)
   Genes: AT5G05600 or AT4G22870 or GQT-2658 or GQT-1369 or LDOX

3. RXN1F-775 (RXN1F_775), EC 2.4.1.115
   cyanidin + UDP-D-glucose → UDP + cyanidin-3-O-β-D-glucoside  (cytosol)
   Genes: AT2G22590 or AT5G65550 or AT5G49690 or AT2G18560 or AT4G36770 or AT2G18570 or UGT78D2

4. LEUCPEL-RXN (LEUCPEL_RXN)
   H+ + oxygen + 2-oxoglutarate + leucopelargonidin → pelargonidin + 2 H2O + succinate + CO2  (cytosol)
   Genes: LDOX

5. PELUDP-RXN (PELUDP_RXN), EC 2.4.1.115
   pelargonidin + UDP-D-glucose → pelargonidin-3-O-β-D-glucoside + H+ + UDP  (cytosol)
   Genes: AT2G22590 or AT5G65550 or AT5G49690 or AT2G18560 or AT4G36770 or AT2G18570 or UGT78D2

Genes: AT2G22590, AT5G65550, AT5G49690, AT2G18560, AT4G36770, AT2G18570, UGT78D2, LDOX, AT5G05600, AT4G22870, GQT-2658, GQT-1369